Lachnospiraceae oral taxon 107 str F0167 (ModelSEED/AGORA2_models): Glycolysis / Gluconeogenesis
Organism: an organism or community that the file does not name
24 reactions and 32 genes.
The model file names no subsystems; reactions are grouped by the subsystem or pathway that their identifiers have in BiGG, VMH, KEGG or MetaCyc, so a group may be only a fragment of its pathway.

- H2O + Salicin 6-phosphate → 2-(Hydroxymethyl)phenol + D-Glucose 6-phosphate in the cytoplasm. 6-phospho-beta-glucosidase (EC 3.2.1.86), encoded by HMPREF0491_RS03290.
- D-Glucose 6-phosphate ⇌ D-Fructose 6-phosphate in the cytoplasm. Glucose-6-Phosphate Isomerase (EC 5.3.1.9), encoded by HMPREF0491_RS07375.
- beta-D-glucose 6-phosphate ⇌ D-Fructose 6-phosphate in the cytoplasm. beta-D-Glucose 6-phosphate ketol-isomerase (EC 5.3.1.9), encoded by HMPREF0491_RS07375.
- ATP + D-Fructose 6-phosphate → ADP + D-Fructose 1,6-bisphosphate + H+ in the cytoplasm. Phosphofructokinase (EC 2.7.1.11), encoded by HMPREF0491_RS06935 or HMPREF0491_RS03955 or HMPREF0491_RS09685.
- D-Fructose 1,6-bisphosphate ⇌ Dihydroxyacetone phosphate + Glyceraldehyde 3-phosphate in the cytoplasm. Fructose-Bisphosphate Aldolase (EC 4.1.2.13), encoded by HMPREF0491_RS13835 or HMPREF0491_RS00970 or HMPREF0491_RS05610 or HMPREF0491_RS13825 or HMPREF0491_RS10925.
- Dihydroxyacetone phosphate ⇌ Glyceraldehyde 3-phosphate in the cytoplasm. Triose-Phosphate Isomerase (EC 5.3.1.1), encoded by HMPREF0491_RS10070.
- Glyceraldehyde 3-phosphate + NAD+ + phosphate ⇌ 3-Phospho-D-glyceroyl phosphate + H+ + NADH in the cytoplasm. Glyceraldehyde-3-Phosphate Dehydrogenase (EC 1.2.1.12, 1.2.1.59), encoded by HMPREF0491_RS10080.
- 3-Phospho-D-glycerate + ATP ⇌ 3-Phospho-D-glyceroyl phosphate + ADP in the cytoplasm. Phosphoglycerate Kinase (EC 2.7.2.3), encoded by HMPREF0491_RS10075.
- D-Fructose 1,6-bisphosphate + H2O → D-Fructose 6-phosphate + phosphate in the cytoplasm. Fructose-Bisphosphatase (EC 3.1.3.11), encoded by HMPREF0491_RS01030.
- Arbutin 6-phosphate + H2O → beta-D-glucose 6-phosphate + Hydroquinone in the cytoplasm. Arbutin 6-phosphate glucohydrolase (EC 3.2.1.86), encoded by HMPREF0491_RS03290.
- beta D-Glucose 1-phosphate ⇌ beta-D-glucose 6-phosphate in the cytoplasm. phosphoglucomutase (EC 5.4.2.2), encoded by HMPREF0491_RS08745.
- D-Glycerate 2-phosphate ⇌ H2O + Phosphoenolpyruvate in the cytoplasm. Enolase (EC 4.2.1.11), encoded by HMPREF0491_RS13235.
- ADP + H+ + Phosphoenolpyruvate → ATP + Pyruvate in the cytoplasm. Pyruvate Kinase (EC 2.7.1.40), encoded by HMPREF0491_RS05050.
- L-lactate + NAD+ ⇌ H+ + NADH + Pyruvate in the cytoplasm. L-Lactate Dehydrogenase (EC 1.1.1.27), encoded by HMPREF0491_RS09565.
- ATP + H2O + Pyruvate → AMP + 2 H+ + Phosphoenolpyruvate + phosphate in the cytoplasm. phosphoenolpyruvate synthase (EC 2.7.9.2), encoded by HMPREF0491_RS12265 or HMPREF0491_RS14335.
- beta D-glucose ⇌ D-glucose in the cytoplasm. aldose 1-epimerase (glucose), reversible (EC 5.1.3.3), encoded by HMPREF0491_RS01005.
- ATP + D-glucose → ADP + D-Glucose 6-phosphate + H+ in the cytoplasm. Hexokinase (D-Glucose:ATP) (EC 2.7.1.1, 2.7.1.2), encoded by HMPREF0491_RS08770 or HMPREF0491_RS07395.
- ADP alpha-D-glucoside(2-) → ADP + Glycogen + H+ in the cytoplasm. glycogen synthase (ADPGlc) (EC 2.4.1.21), encoded by HMPREF0491_RS03990.
- Glycogen + phosphate → D-Glucose 1-phosphate in the cytoplasm. glycogen phosphorylase, encoded by HMPREF0491_RS00260 or HMPREF0491_RS01065.
- ATP + D-Glucose 1-phosphate + H+ → ADP alpha-D-glucoside(2-) + Diphosphate in the cytoplasm. glucose-1-phosphate adenylyltransferase (EC 2.7.7.27), encoded by unknown gene and (HMPREF0491_RS03615 or HMPREF0491_RS03620).
- ATP + beta D-glucose → ADP + beta-D-glucose 6-phosphate + H+ in the cytoplasm. ATPD-glucose 6-phosphotransferase (EC 2.7.1.1), encoded by HMPREF0491_RS08770 or HMPREF0491_RS07395.
- dihydrolipoamide + NAD+ → H+ + lipoamide + NADH in the cytoplasm. pyruvate dehydrogenase (dihydrolipoamide dehydrogenase) (EC 1.8.1.4), encoded by HMPREF0491_RS02205.
- D-Glycerate 2-phosphate ⇌ 3-Phospho-D-glycerate in the cytoplasm. Phosphoglycerate Mutase (EC 5.4.2.1, 5.4.2.11, 5.4.2.12), encoded by HMPREF0491_RS11900.
- D-Glyceraldehyde + H2O + NAD+ ⇌ D-glycerate + 2 H+ + NADH in the cytoplasm. D-Glyceraldehyde:NAD+ Oxidoreductase Ec:1.2.1.3, encoded by HMPREF0491_RS07600 or HMPREF0491_RS07645.

Genes: HMPREF0491_RS03290, HMPREF0491_RS13235, HMPREF0491_RS13835, HMPREF0491_RS00970, HMPREF0491_RS05610, HMPREF0491_RS13825, HMPREF0491_RS10925, HMPREF0491_RS01030, HMPREF0491_RS07375, HMPREF0491_RS01005, HMPREF0491_RS10080, HMPREF0491_RS00260, HMPREF0491_RS01065, HMPREF0491_RS03990, HMPREF0491_RS03615, HMPREF0491_RS03620, HMPREF0491_RS08770, HMPREF0491_RS07395, HMPREF0491_RS09565, HMPREF0491_RS02205, HMPREF0491_RS06935, HMPREF0491_RS03955, HMPREF0491_RS09685, HMPREF0491_RS10075, HMPREF0491_RS11900, HMPREF0491_RS08745, HMPREF0491_RS12265, HMPREF0491_RS14335, HMPREF0491_RS05050, HMPREF0491_RS10070, HMPREF0491_RS07600, HMPREF0491_RS07645